Reactions with no subsystem in an organism or community that the file does not name
Subsystem of bin17.fa_assembly.RAST.mdl (vicru93/Community-scale-metabolic-modelling-in-AD), a genome-scale metabolic model of an organism or community that the file does not name. It holds 70 reactions and 83 genes.

1. FACOAL160(ISO) (rxn05250_c0), EC 6.2.1.3
   ATP + CoA + fa6 => PPi + AMP + fa6coa  (cytosol)
   Genes: bin17.fa_assembly.RAST.CDS.298_mRNA and bin17.fa_assembly.RAST.CDS.298 and bin17.fa_assembly.RAST.CDS.1917_mRNA and bin17.fa_assembly.RAST.CDS.2046 and bin17.fa_assembly.RAST.CDS.1917 and bin17.fa_assembly.RAST.CDS.2046_mRNA

2. isohexadecanoyl-lipoteichoic acid synthesis (n=24), linked, unsubstituted (rxn10297_c0), EC 2.7.8.12
   24 CDPglycerol + Diglucosyl-1,2 diisohexadecanoylglycerol <=> 24 CMP + 24 H+ + Isohexadecanoyllipoteichoic acid (n=24), linked, unsubstituted  (cytosol)
   Genes: bin17.fa_assembly.RAST.CDS.854 and bin17.fa_assembly.RAST.CDS.854_mRNA

3. isohexadecanoyl-lipoteichoic acid synthesis (n=24), linked, N-acetylglucosamine substituted (rxn10315_c0), EC 2.7.8.-
   24 UDP-N-acetylglucosamine + Isohexadecanoyllipoteichoic acid (n=24), linked, unsubstituted <=> 24 UDP + Isohexadecanoyllipoteichoic acid (n=24), linked, N-acetyl-D-glucosamine  (cytosol)
   Genes: bin17.fa_assembly.RAST.CDS.1858 and bin17.fa_assembly.RAST.CDS.1858_mRNA

4. Gly-Phe aminopeptidase (rxn12846_c0), EC 3.4.11.2
   H2O + Gly-Phe <=> Glycine + L-Phenylalanine  (cytosol)
   Genes: (bin17.fa_assembly.RAST.CDS.1563 and bin17.fa_assembly.RAST.CDS.1563_mRNA) or (bin17.fa_assembly.RAST.CDS.799_mRNA and bin17.fa_assembly.RAST.CDS.799)

5. aminopeptidase (rxn12641_c0), EC 3.4.13.18
   H2O + L-alanylglycine <=> Glycine + L-Alanine  (cytosol)
   Genes: (bin17.fa_assembly.RAST.CDS.1563 and bin17.fa_assembly.RAST.CDS.1563_mRNA) or (bin17.fa_assembly.RAST.CDS.799_mRNA and bin17.fa_assembly.RAST.CDS.799)

6. Gly-Try aminopeptidase (rxn12847_c0), EC 3.4.11.2
   H2O + Gly-Tyr <=> Glycine + L-Tyrosine  (cytosol)
   Genes: (bin17.fa_assembly.RAST.CDS.1563 and bin17.fa_assembly.RAST.CDS.1563_mRNA) or (bin17.fa_assembly.RAST.CDS.799_mRNA and bin17.fa_assembly.RAST.CDS.799)

7. aminopeptidase (rxn12646_c0), EC 3.4.13.18
   H2O + Gly-Gln <=> Glycine + L-Glutamine  (cytosol)
   Genes: (bin17.fa_assembly.RAST.CDS.1563 and bin17.fa_assembly.RAST.CDS.1563_mRNA) or (bin17.fa_assembly.RAST.CDS.799_mRNA and bin17.fa_assembly.RAST.CDS.799)

8. Gly-Cys aminopeptidase (rxn12844_c0), EC 3.4.11.2
   H2O + Gly-Cys <=> Glycine + L-Cysteine  (cytosol)
   Genes: (bin17.fa_assembly.RAST.CDS.1563 and bin17.fa_assembly.RAST.CDS.1563_mRNA) or (bin17.fa_assembly.RAST.CDS.799_mRNA and bin17.fa_assembly.RAST.CDS.799)

9. Protein synthesis (B. subtilis) (rxn05296_c0)
   0.760143 L-Alanine + 27.7021 H2O + 35.617 ATP + 0.437749 L-Arginine + 0.356744 L-Asparagine + 0.356744 L-Aspartate + 0.135503 L-Cysteine + 0.38947 L-Glutamine + 0.38947 L-Glutamate + 0.9066 Glycine + 0.140237 L-Histidine + 0.429905 L-Isoleucine + 0.666697 L-Leucine + 0.507799 L-Lysine + 0.227461 L-Methionine + 0.274117 L-Phenylalanine + 0.327128 L-Proline + 0.319284 L-Serine + 0.375405 L-Threonine + 0.0841142 L-Tryptophan + 0.204066 L-Tyrosine + 0.626262 L-Valine => Protein + 35.617 ADP + 35.617 Phosphate + 35.617 H+  (cytosol)
   Genes: bin17.fa_assembly.RAST.CDS.1089 and bin17.fa_assembly.RAST.CDS.843_mRNA and bin17.fa_assembly.RAST.CDS.1292 and bin17.fa_assembly.RAST.CDS.256 and bin17.fa_assembly.RAST.CDS.650_mRNA and bin17.fa_assembly.RAST.CDS.581 and bin17.fa_assembly.RAST.CDS.907 and bin17.fa_assembly.RAST.CDS.581_mRNA and bin17.fa_assembly.RAST.CDS.374 and bin17.fa_assembly.RAST.CDS.140_mRNA and bin17.fa_assembly.RAST.CDS.171 and bin17.fa_assembly.RAST.CDS.2206 and bin17.fa_assembly.RAST.CDS.374_mRNA and bin17.fa_assembly.RAST.CDS.650 and bin17.fa_assembly.RAST.CDS.1089_mRNA and bin17.fa_assembly.RAST.CDS.1997_mRNA and bin17.fa_assembly.RAST.CDS.843 and bin17.fa_assembly.RAST.CDS.1676 and bin17.fa_assembly.RAST.CDS.790_mRNA and bin17.fa_assembly.RAST.CDS.256_mRNA and bin17.fa_assembly.RAST.CDS.82 and bin17.fa_assembly.RAST.CDS.1744 and bin17.fa_assembly.RAST.CDS.2193 and bin17.fa_assembly.RAST.CDS.140 and bin17.fa_assembly.RAST.CDS.84_mRNA and bin17.fa_assembly.RAST.CDS.1997 and bin17.fa_assembly.RAST.CDS.82_mRNA and bin17.fa_assembly.RAST.CDS.790 and bin17.fa_assembly.RAST.CDS.2171 and bin17.fa_assembly.RAST.CDS.1744_mRNA and bin17.fa_assembly.RAST.CDS.1292_mRNA and bin17.fa_assembly.RAST.CDS.84 and bin17.fa_assembly.RAST.CDS.1127_mRNA and bin17.fa_assembly.RAST.CDS.1127 and bin17.fa_assembly.RAST.CDS.2171_mRNA and bin17.fa_assembly.RAST.CDS.907_mRNA

10. GramNegativeBiomass (bio1_biomass)
   0.0332 DNA + 0.6256 Protein + 0.2202 mRNA + 0.00548423 CoM + 0.00548423 5-O-({[(2S)-1-{[(1S)-1-carboxylato-4-{[(1S)-1-carboxylato-4-{[(1S)-1,3-dicarboxylatopropyl]amino}-4-oxobutyl]amino}-4-oxobutyl]amino}-1-oxopropan-2-yl]oxy}phosphinato)-1-deoxy-1-(8-hydroxy-2,4-dioxo-2H-pyrimido[4,5-b]quinolin-3-id-10(4H)-yl)-D-ribitol + 0.00548423 Calomide + 0.00548423 HTP + 0.00548423 Tetrahydrofolate + 0.00548423 Acetyl-CoA + 0.00548423 CoA + 0.00548423 NAD + 0.00548423 NADH + 0.00548423 NADP + 0.00548423 NADPH + 0.00548423 Succinyl-CoA + 0.00548423 methanofuran b + 0.00548423 Putrescine + 0.00548423 Spermidine + 0.00548423 ACP + 0.0106068 2,3-bis-O-geranylgeranyl-sn-glycero-1-phosphoethanolamine + 0.0106068 (2S)-2,3-bis{[(3R,7R,11R)-3,7,11,15-tetramethylhexadecyl]oxy}propyl (1S,2R,3S,4S,5R,6R)-2,3,4,6-tetrahydroxy-5-(phosphonatooxy)cyclohexyl phosphate + 0.0106068 2,3-O-diphytanyl-sn-glycero-1-phospho-myo-inositol + 0.0106068 2,3-O-phytanyl-sn-glycero-1-phosphoethanolamine + 0.0106068 (2S,8S,12E,16E,20E)-2-azaniumyl-13,17,21,25-tetramethyl-5-oxido-8-{[(2E,6E,10E)-3,7,11,15-tetramethylhexadeca-2,6,10,14-tetraen-1-yl]oxy}-4,6,10-trioxa-5-phosphahexacosa-12,16,20,24-tetraen-1-oate 5-oxide + 0.0106068 (2S,8S,13R,17R,21R)-2-azaniumyl-13,17,21,25-tetramethyl-5-oxido-8-{[(3R,7R,11R)-3,7,11,15-tetramethylhexadecyl]oxy}-4,6,10-trioxa-5-phosphahexacosan-1-oate 5-oxide + 0.00432681 UDP-glucose + 0.00432681 UDP-galactose + 0.00432681 UDP-N-acetyl-D-galactosamine + 0.00432681 UDPglucuronate + 40 ATP + 40 H2O => 0.00548423 Dimethylbenzimidazole + 0.00548423 Cobinamide + 39.9945 ADP + 0.00548423 apo-ACP + 39.9945 Phosphate + 40 H+ + Biomass  (cytosol)

11. Gly-Leu aminopeptidase (rxn12845_c0), EC 3.4.11.2
   H2O + Gly-Leu <=> Glycine + L-Leucine  (cytosol)
   Genes: (bin17.fa_assembly.RAST.CDS.1563 and bin17.fa_assembly.RAST.CDS.1563_mRNA) or (bin17.fa_assembly.RAST.CDS.799_mRNA and bin17.fa_assembly.RAST.CDS.799)

12. aminopeptidase (rxn12635_c0), EC 3.4.13.18
   H2O + Gly-Met <=> Glycine + L-Methionine  (cytosol)
   Genes: (bin17.fa_assembly.RAST.CDS.1563 and bin17.fa_assembly.RAST.CDS.1563_mRNA) or (bin17.fa_assembly.RAST.CDS.799_mRNA and bin17.fa_assembly.RAST.CDS.799)

13. methionyl aminopeptidase (rxn12645_c0)
   H2O + gly-asn-L <=> Glycine + L-Asparagine  (cytosol)
   Genes: (bin17.fa_assembly.RAST.CDS.1563 and bin17.fa_assembly.RAST.CDS.1563_mRNA) or (bin17.fa_assembly.RAST.CDS.799_mRNA and bin17.fa_assembly.RAST.CDS.799)

14. 5-methyltetrahydropteroyltri-l-glutamate synthesis (rxn12215_c0)
   H2O + NAD + Glycine + 5-Methyltetrahydropteroyltri-L-glutamate => NADH + L-Serine + H+ + Tetrahydropteroyltri-L-glutamate  (cytosol)

15. isohexadecanoyl-CDPdiacylglycerol-serine O-phosphatidyltransferase (rxn10231_c0), EC 2.7.8.8
   L-Serine + CDP-1,2-diisohexadecanoylglycerol => CMP + 2 H+ + Diisohexadecanoylphosphatidylserine  (cytosol)
   Genes: bin17.fa_assembly.RAST.CDS.479

16. isohexadecanoyl-phosphatidylserine decarboxylase (rxn10237_c0), EC 4.1.1.65
   2 H+ + Diisohexadecanoylphosphatidylserine => CO2 + Diisohexadecanoylphosphatidylethanolamine  (cytosol)
   Genes: bin17.fa_assembly.RAST.CDS.480

17. isotetradecanoyl-CDPdiacylglycerol-serine O-phosphatidyltransferase (rxn10228_c0), EC 2.7.8.8
   L-Serine + CDP-1,2-diisotetradecanoylglycerol => CMP + 2 H+ + Diisotetradecanoylphosphatidylserine  (cytosol)
   Genes: bin17.fa_assembly.RAST.CDS.479

18. isotetradecanoyl-phosphatidylserine decarboxylase (rxn10234_c0), EC 4.1.1.65
   2 H+ + Diisotetradecanoylphosphatidylserine => CO2 + Diisotetradecanoylphosphatidylethanolamine  (cytosol)
   Genes: bin17.fa_assembly.RAST.CDS.480

19. anteisopentadecanoyl-CDPdiacylglycerol-serine O-phosphatidyltransferase (rxn10230_c0), EC 2.7.8.8
   L-Serine + CDP-1,2-dianteisopentadecanoylglycerol => CMP + 2 H+ + Dianteisopentadecanoylphosphatidylserine  (cytosol)
   Genes: bin17.fa_assembly.RAST.CDS.479

20. anteisopentadecanoyl-phosphatidylserine decarboxylase (rxn10236_c0), EC 4.1.1.65
   2 H+ + Dianteisopentadecanoylphosphatidylserine => CO2 + Dianteisopentadecanoylphosphatidylethanolamine  (cytosol)
   Genes: bin17.fa_assembly.RAST.CDS.480

21. anteisoheptadecanoyl-CDPdiacylglycerol-serine O-phosphatidyltransferase (rxn10227_c0), EC 2.7.8.8
   L-Serine + CDP-1,2-dianteisoheptadecanoylglycerol => CMP + 2 H+ + Dianteisoheptadecanoylphosphatidylserine  (cytosol)
   Genes: bin17.fa_assembly.RAST.CDS.479

22. anteisoheptadecanoyl-phosphatidylserine decarboxylase (rxn10233_c0), EC 4.1.1.65
   2 H+ + Dianteisoheptadecanoylphosphatidylserine => CO2 + Dianteisoheptadecanoylphosphatidylethanolamine  (cytosol)
   Genes: bin17.fa_assembly.RAST.CDS.480

23. isopentadecanoyl-CDPdiacylglycerol-serine O-phosphatidyltransferase (rxn10229_c0), EC 2.7.8.8
   L-Serine + CDP-1,2-diisopentadecanoylglycerol => CMP + 2 H+ + Diisopentadecanoylphosphatidylserine  (cytosol)
   Genes: bin17.fa_assembly.RAST.CDS.479

24. isopentadecanoyl-phosphatidylserine decarboxylase (rxn10235_c0), EC 4.1.1.65
   2 H+ + Diisopentadecanoylphosphatidylserine => CO2 + Diisopentadecanoylphosphatidylethanolamine  (cytosol)
   Genes: bin17.fa_assembly.RAST.CDS.480

25. isoheptadecanoyl-CDPdiacylglycerol-serine O-phosphatidyltransferase (rxn10226_c0), EC 2.7.8.8
   L-Serine + CDP-1,2-diisoheptadecanoylglycerol => CMP + 2 H+ + Diisoheptadecanoylphosphatidylserine  (cytosol)
   Genes: bin17.fa_assembly.RAST.CDS.479

26. isoheptadecanoyl-phosphatidylserine decarboxylase (rxn10232_c0), EC 4.1.1.65
   2 H+ + Diisoheptadecanoylphosphatidylserine => CO2 + Diisoheptadecanoylphosphatidylethanolamine  (cytosol)
   Genes: bin17.fa_assembly.RAST.CDS.480

27. Methyltransferase (rxn11944_c0), EC 2.1.1.-
   S-Adenosyl-L-methionine + Tetrahydropteroyltri-L-glutamate => S-Adenosyl-homocysteine + H+ + 5-Methyltetrahydropteroyltri-L-glutamate  (cytosol)
   Genes: bin17.fa_assembly.RAST.CDS.1896_mRNA and bin17.fa_assembly.RAST.CDS.1896

28. methionyl aminopeptidase (rxn12636_c0)
   H2O + H+ + met-L-ala-L <=> L-Alanine + L-Methionine  (cytosol)
   Genes: (bin17.fa_assembly.RAST.CDS.1563 and bin17.fa_assembly.RAST.CDS.1563_mRNA) or (bin17.fa_assembly.RAST.CDS.799_mRNA and bin17.fa_assembly.RAST.CDS.799)

29. methionyl aminopeptidase (rxn12644_c0)
   H2O + ala-L-Thr-L <=> L-Alanine + L-Threonine  (cytosol)
   Genes: (bin17.fa_assembly.RAST.CDS.1563 and bin17.fa_assembly.RAST.CDS.1563_mRNA) or (bin17.fa_assembly.RAST.CDS.799_mRNA and bin17.fa_assembly.RAST.CDS.799)

30. aminopeptidase (rxn12639_c0), EC 3.4.13.18
   H2O + Ala-Gln <=> L-Alanine + L-Glutamine  (cytosol)
   Genes: bin17.fa_assembly.RAST.CDS.799_mRNA and bin17.fa_assembly.RAST.CDS.799

31. methionyl aminopeptidase (rxn12640_c0)
   H2O + ala-L-glu-L <=> L-Glutamate + L-Alanine  (cytosol)
   Genes: (bin17.fa_assembly.RAST.CDS.1563 and bin17.fa_assembly.RAST.CDS.1563_mRNA) or (bin17.fa_assembly.RAST.CDS.799_mRNA and bin17.fa_assembly.RAST.CDS.799)

32. aminopeptidase (rxn12633_c0), EC 3.4.13.18
   H2O + ala-L-asp-L <=> L-Alanine + L-Aspartate  (cytosol)
   Genes: (bin17.fa_assembly.RAST.CDS.1563 and bin17.fa_assembly.RAST.CDS.1563_mRNA) or (bin17.fa_assembly.RAST.CDS.799_mRNA and bin17.fa_assembly.RAST.CDS.799)

33. aminopeptidase (rxn12642_c0), EC 3.4.13.18
   H2O + Ala-His <=> L-Alanine + L-Histidine  (cytosol)
   Genes: (bin17.fa_assembly.RAST.CDS.1563 and bin17.fa_assembly.RAST.CDS.1563_mRNA) or (bin17.fa_assembly.RAST.CDS.799_mRNA and bin17.fa_assembly.RAST.CDS.799)

34. NAD kinase (dTTP) (rxn10060_c0), EC 2.7.1.23
   NAD + TTP => NADP + H+ + dTDP  (cytosol)
   Genes: bin17.fa_assembly.RAST.CDS.304_mRNA and bin17.fa_assembly.RAST.CDS.304

35. methionyl aminopeptidase (rxn12638_c0)
   H2O + gly-pro-L => Glycine + L-Proline  (cytosol)
   Genes: (bin17.fa_assembly.RAST.CDS.1563 and bin17.fa_assembly.RAST.CDS.1563_mRNA) or (bin17.fa_assembly.RAST.CDS.799_mRNA and bin17.fa_assembly.RAST.CDS.799)

36. FACOAL150(anteiso) (rxn05248_c0), EC 6.2.1.3
   ATP + CoA + fa4 => PPi + AMP + fa4coa  (cytosol)
   Genes: bin17.fa_assembly.RAST.CDS.298_mRNA and bin17.fa_assembly.RAST.CDS.298 and bin17.fa_assembly.RAST.CDS.1917_mRNA and bin17.fa_assembly.RAST.CDS.2046 and bin17.fa_assembly.RAST.CDS.1917 and bin17.fa_assembly.RAST.CDS.2046_mRNA

37. 3-Hydroxyoctodecanoyl-ACP:NADP+ oxidoreductase (rxn05461_c0), EC 1.1.1.0
   NADPH + H+ + 3-Oxooctodecanoyl-ACP <=> NADP + 3-Hydroxyoctodecanoyl-ACP  (cytosol)
   Genes: bin17.fa_assembly.RAST.CDS.1612

38. isoheptadecanoyl-lipoteichoic acid synthesis (n=24), linked, unsubstituted (rxn10292_c0), EC 2.7.8.12
   24 CDPglycerol + Diglucosyl-1,2 diisoheptadecanoylglycerol <=> 24 CMP + 24 H+ + Isoheptadecanoyllipoteichoic acid (n=24), linked, unsubstituted  (cytosol)
   Genes: bin17.fa_assembly.RAST.CDS.854 and bin17.fa_assembly.RAST.CDS.854_mRNA

39. stearoyl-lipoteichoic acid synthesis (n=24), linked, unsubstituted (rxn10291_c0), EC 2.7.8.12
   24 CDPglycerol + Diglucosyl-1,2 distearoylglycerol <=> 24 CMP + 24 H+ + Stearoyllipoteichoic acid (n=24), linked, unsubstituted  (cytosol)
   Genes: bin17.fa_assembly.RAST.CDS.854 and bin17.fa_assembly.RAST.CDS.854_mRNA

40. stearoyl-lipoteichoic acid synthesis (n=24), linked, N-acetylglucosamine substituted (rxn10309_c0), EC 2.7.8.-
   24 UDP-N-acetylglucosamine + Stearoyllipoteichoic acid (n=24), linked, unsubstituted <=> 24 UDP + Stearoyllipoteichoic acid (n=24), linked, N-acetyl-D-glucosamine  (cytosol)
   Genes: bin17.fa_assembly.RAST.CDS.1858 and bin17.fa_assembly.RAST.CDS.1858_mRNA

41. aminopeptidase (rxn12643_c0), EC 3.4.13.18
   H2O + Ala-Leu => L-Alanine + L-Leucine  (cytosol)
   Genes: (bin17.fa_assembly.RAST.CDS.1563 and bin17.fa_assembly.RAST.CDS.1563_mRNA) or (bin17.fa_assembly.RAST.CDS.799_mRNA and bin17.fa_assembly.RAST.CDS.799)

42. isotetradecanoyl-lipoteichoic acid synthesis (n=24), linked, unsubstituted (rxn10294_c0), EC 2.7.8.12
   24 CDPglycerol + Diglucosyl-1,2 diisotetradecanoylglycerol <=> 24 CMP + 24 H+ + Isotetradecanoyllipoteichoic acid (n=24), linked, unsubstituted  (cytosol)
   Genes: bin17.fa_assembly.RAST.CDS.854 and bin17.fa_assembly.RAST.CDS.854_mRNA

43. isotetradecanoyl-lipoteichoic acid synthesis (n=24), linked, N-acetylglucosamine substituted (rxn10312_c0), EC 2.7.8.-
   24 UDP-N-acetylglucosamine + Isotetradecanoyllipoteichoic acid (n=24), linked, unsubstituted <=> 24 UDP + Isotetradecanoyllipoteichoic acid (n=24), linked, N-acetyl-D-glucosamine  (cytosol)
   Genes: bin17.fa_assembly.RAST.CDS.1858 and bin17.fa_assembly.RAST.CDS.1858_mRNA

44. FACOAL170(anteiso) (rxn05251_c0), EC 6.2.1.3
   ATP + CoA + fa12 => PPi + AMP + fa12coa  (cytosol)
   Genes: bin17.fa_assembly.RAST.CDS.298_mRNA and bin17.fa_assembly.RAST.CDS.298 and bin17.fa_assembly.RAST.CDS.1917_mRNA and bin17.fa_assembly.RAST.CDS.2046 and bin17.fa_assembly.RAST.CDS.1917 and bin17.fa_assembly.RAST.CDS.2046_mRNA

45. dTDP-6-deoxy-L-mannose:NADP+ 4-oxidoreductase (rxn03269_c0), EC 1.1.1.133
   NADP + GDP-L-rhamnose <=> NADPH + H+ + GDP-4-oxo-L-rhamnose  (cytosol)
   Genes: bin17.fa_assembly.RAST.CDS.1422_mRNA and bin17.fa_assembly.RAST.CDS.1422

46. anteisopentadecanoyl-lipoteichoic acid synthesis (n=24), linked, unsubstituted (rxn10296_c0), EC 2.7.8.12
   24 CDPglycerol + Diglucosyl-1,2 dianteisopentadecanoylglycerol <=> 24 CMP + 24 H+ + Anteisopentadecanoyllipoteichoic acid (n=24), linked, unsubstituted  (cytosol)
   Genes: bin17.fa_assembly.RAST.CDS.854 and bin17.fa_assembly.RAST.CDS.854_mRNA

47. anteisopentadecanoyl-lipoteichoic acid synthesis (n=24), linked, N-acetylglucosamine substituted (rxn10314_c0), EC 2.7.8.-
   24 UDP-N-acetylglucosamine + Anteisopentadecanoyllipoteichoic acid (n=24), linked, unsubstituted <=> 24 UDP + Anteisopentadecanoyllipoteichoic acid (n=24), linked, N-acetyl-D-glucosamine  (cytosol)
   Genes: bin17.fa_assembly.RAST.CDS.1858 and bin17.fa_assembly.RAST.CDS.1858_mRNA

48. anteisoheptadecanoyl-lipoteichoic acid synthesis (n=24), linked, unsubstituted (rxn10293_c0), EC 2.7.8.12
   24 CDPglycerol + Diglucosyl-1,2 dianteisoheptadecanoylglycerol <=> 24 CMP + 24 H+ + Anteisoheptadecanoyllipoteichoic acid (n=24), linked, unsubstituted  (cytosol)
   Genes: bin17.fa_assembly.RAST.CDS.854 and bin17.fa_assembly.RAST.CDS.854_mRNA

49. DNA synthesis (rxn05294_c0)
   0.516638 dATP + 0.516638 dCTP + 0.516638 dGTP + 0.516638 TTP => DNA + 2.06655 PPi  (cytosol)
   Genes: bin17.fa_assembly.RAST.CDS.2144 and bin17.fa_assembly.RAST.CDS.2213 and bin17.fa_assembly.RAST.CDS.2213_mRNA and bin17.fa_assembly.RAST.CDS.1576 and bin17.fa_assembly.RAST.CDS.2144_mRNA and bin17.fa_assembly.RAST.CDS.1576_mRNA

50. FACOAL140(ISO) (rxn05247_c0), EC 6.2.1.3
   ATP + CoA + fa1 => PPi + AMP + fa1coa  (cytosol)
   Genes: bin17.fa_assembly.RAST.CDS.298_mRNA and bin17.fa_assembly.RAST.CDS.298 and bin17.fa_assembly.RAST.CDS.1917_mRNA and bin17.fa_assembly.RAST.CDS.2046 and bin17.fa_assembly.RAST.CDS.1917 and bin17.fa_assembly.RAST.CDS.2046_mRNA

51. peptide-methionine:thioredoxin-disulfide S-oxidoreductase (rxn07438_c0), EC 1.8.4.12
   H2O + trdox + Peptide-L-methionine <=> trdrd + Peptide-L-methionine (R)-S-oxide  (cytosol)
   Genes: bin17.fa_assembly.RAST.CDS.1188 and bin17.fa_assembly.RAST.CDS.1188_mRNA

52. FACOAL170(ISO) (rxn05252_c0), EC 6.2.1.3
   ATP + CoA + fa11 => PPi + AMP + fa11coa  (cytosol)
   Genes: bin17.fa_assembly.RAST.CDS.298_mRNA and bin17.fa_assembly.RAST.CDS.298 and bin17.fa_assembly.RAST.CDS.1917_mRNA and bin17.fa_assembly.RAST.CDS.2046 and bin17.fa_assembly.RAST.CDS.1917 and bin17.fa_assembly.RAST.CDS.2046_mRNA

53. isopentadecanoyl-lipoteichoic acid synthesis (n=24), linked, unsubstituted (rxn10295_c0), EC 2.7.8.12
   24 CDPglycerol + Diglucosyl-1,2 diisopentadecanoylglycerol <=> 24 CMP + 24 H+ + Isopentadecanoyllipoteichoic acid (n=24), linked, unsubstituted  (cytosol)
   Genes: bin17.fa_assembly.RAST.CDS.854 and bin17.fa_assembly.RAST.CDS.854_mRNA

54. isopentadecanoyl-lipoteichoic acid synthesis (n=24), linked, N-acetylglucosamine substituted (rxn10313_c0), EC 2.7.8.-
   24 UDP-N-acetylglucosamine + Isopentadecanoyllipoteichoic acid (n=24), linked, unsubstituted <=> 24 UDP + Isopentadecanoyllipoteichoic acid (n=24), linked, N-acetyl-D-glucosamine  (cytosol)
   Genes: bin17.fa_assembly.RAST.CDS.1858 and bin17.fa_assembly.RAST.CDS.1858_mRNA

55. FACOAL150(ISO) (rxn05249_c0), EC 6.2.1.3
   ATP + CoA + fa3 => PPi + AMP + fa3coa  (cytosol)
   Genes: bin17.fa_assembly.RAST.CDS.298_mRNA and bin17.fa_assembly.RAST.CDS.298 and bin17.fa_assembly.RAST.CDS.1917_mRNA and bin17.fa_assembly.RAST.CDS.2046 and bin17.fa_assembly.RAST.CDS.1917 and bin17.fa_assembly.RAST.CDS.2046_mRNA

56. 3-(indol-3-yl)pyruvate:ferredoxin oxidoreductase (decarboxylating,CoA-indole-acetylating) (rxn07193_c0), EC 1.2.7.8
   CoA + Indolepyruvate + Oxidizedferredoxin <=> CO2 + S-2-(Indol-3-yl)acetyl-CoA + Reducedferredoxin  (cytosol)
   Genes: bin17.fa_assembly.RAST.CDS.2038_mRNA and bin17.fa_assembly.RAST.CDS.2038

57. Formylmethanofuran:(NAD) oxidoreductase (rxn11938_c0), EC 1.2.99.5
   H2O + NAD + Formylmethanofuran => NADH + CO2 + Methanofuran  (cytosol)
   Genes: (bin17.fa_assembly.RAST.CDS.2126 and bin17.fa_assembly.RAST.CDS.2126_mRNA and bin17.fa_assembly.RAST.CDS.2124 and bin17.fa_assembly.RAST.CDS.2124_mRNA) or (bin17.fa_assembly.RAST.CDS.2125_mRNA and bin17.fa_assembly.RAST.CDS.2125) or (bin17.fa_assembly.RAST.CDS.2123 and bin17.fa_assembly.RAST.CDS.2123_mRNA)

58. myristoyl-lipoteichoic acid synthesis (n=24), linked, unsubstituted (rxn10290_c0), EC 2.7.8.12
   24 CDPglycerol + Diglucosyl-1,2 dimyristoylglycerol <=> 24 CMP + 24 H+ + Myristoyllipoteichoic acid (n=24), linked, unsubstituted  (cytosol)
   Genes: bin17.fa_assembly.RAST.CDS.854 and bin17.fa_assembly.RAST.CDS.854_mRNA

59. myristoyl-lipoteichoic acid synthesis (n=24), linked, N-acetylglucosamine substituted (rxn10308_c0), EC 2.7.8.-
   24 UDP-N-acetylglucosamine + Myristoyllipoteichoic acid (n=24), linked, unsubstituted <=> 24 UDP + Myristoyllipoteichoic acid (n=24), linked, N-acetyl-D-glucosamine  (cytosol)
   Genes: bin17.fa_assembly.RAST.CDS.1858 and bin17.fa_assembly.RAST.CDS.1858_mRNA

60. CDP-glycerol:poly(glycerophosphate) glycerophosphotransferase (rxn10192_c0), EC 2.7.8.12
   45 CDPglycerol + N-Acetyl-beta-D-mannosaminyl-1,4-N-acetyl-D- glucosaminyldiphosphoundecaprenol <=> 45 CMP + 45 H+ + Prenol-45n teichoic acid  (cytosol)
   Genes: bin17.fa_assembly.RAST.CDS.854 and bin17.fa_assembly.RAST.CDS.854_mRNA

61. mRNA synthesis (rxn05295_c0)
   0.400316 CTP + 0.645033 GTP + 0.432248 UTP + 0.524271 ATP => mRNA + 2.00187 PPi  (cytosol)
   Genes: bin17.fa_assembly.RAST.CDS.1014_mRNA and bin17.fa_assembly.RAST.CDS.1146_mRNA and bin17.fa_assembly.RAST.CDS.1146 and bin17.fa_assembly.RAST.CDS.1014

62. palmitoyl-lipoteichoic acid synthesis (n=24), linked, unsubstituted (rxn10289_c0), EC 2.7.8.12
   24 CDPglycerol + Diglucosyl-1,2 dipalmitoylglycerol <=> 24 CMP + 24 H+ + Palmitoyllipoteichoic acid (n=24), linked, unsubstituted  (cytosol)
   Genes: bin17.fa_assembly.RAST.CDS.854 and bin17.fa_assembly.RAST.CDS.854_mRNA

63. palmitoyl-lipoteichoic acid synthesis (n=24), linked, N-acetylglucosamine substituted (rxn10307_c0), EC 2.7.8.-
   24 UDP-N-acetylglucosamine + Palmitoyllipoteichoic acid (n=24), linked, unsubstituted <=> 24 UDP + Palmitoyllipoteichoic acid (n=24), linked, N-acetyl-D-glucosamine  (cytosol)
   Genes: bin17.fa_assembly.RAST.CDS.1858 and bin17.fa_assembly.RAST.CDS.1858_mRNA

64. RXN-9771 (rxn25829_c0)
   H2O + Iminoaspartate => NH3 + Oxaloacetate  (cytosol)
   Genes: bin17.fa_assembly.RAST.CDS.773 and bin17.fa_assembly.RAST.CDS.773_mRNA

65. rxn04132 (rxn04132_c0)
   H2O + 5-Hydroxyisourate => CO2 + H+ + (R)-Allantoin  (cytosol)

66. rxn04133 (rxn04133_c0)
   H2O + 5-Hydroxyisourate => CO2 + H+ + Allantoin  (cytosol)

67. RXN-13329 (rxn23589_c0)
   NH3 + Glyoxalate => H2O + Iminoglycine  (cytosol)

68. Spermidine synthase (rxn13085_c0)
   S-Adenosyl-L-methionine + Putrescine => CO2 + 5-Methylthioadenosine + Spermidine  (cytosol)

69. Uridine triphosphate:AMP phosphotransferase (rxn00118_c0), EC 2.7.4.10
   AMP + UTP + H+ => ADP + UDP  (cytosol)

70. acetyl-phosphate ammonia:thioredoxin disulfide oxidoreductase(glycine-forming) (rxn11676_c0), EC 1.21.4.2
   H2O + NH3 + Acetylphosphate + trdox => Phosphate + Glycine + H+ + trdrd  (cytosol)